Methylglyoxal Metabolism in an organism or community that the file does not name
Subsystem of SRR9274634.asm1 (Gibbons-Lab/2021_microbiome_course_data), a genome-scale metabolic model of an organism or community that the file does not name. It holds 5 reactions and 8 genes.
The model file names no subsystems; reactions are grouped by the subsystem or pathway that their identifiers have in BiGG, VMH, KEGG or MetaCyc, so a group may be only a fragment of its pathway.

1. Lacaldehyde reductase (R-propane-1,2-diol forming), EC 1.1.1.77
   H+ + D-Lactaldehyde + NADH <=> (R)-Propane-1,2-diol + NAD+  (cytosol)
   Genes: k141_115_18

2. Methylglyoxal synthase, EC 4.2.3.3
   Dihydroxyacetone phosphate => Methylglyoxal + Phosphate  (cytosol)
   Genes: k141_317_124 (can also be spontaneous)

3. Aldose reductase (methylglyoxal), EC 1.1.1.-
   H+ + Methylglyoxal + NADPH => Acetol cytosol + NADP+  (cytosol)
   Genes: k141_184_25 or k141_192_17 or k141_209_5 or k141_300_11

4. Lactoylglutathione lyase, EC 4.4.1.5
   Reduced glutathione + Methylglyoxal => (R)-S-Lactoylglutathione  (cytosol)
   Genes: k141_287_30

5. Hydroxyacylglutathione hydrolase, EC 3.1.2.6
   H2O + (R)-S-Lactoylglutathione => Reduced glutathione + H+ + D-Lactate  (cytosol)
   Genes: k141_159_95

Genes: k141_184_25, k141_192_17, k141_209_5, k141_300_11, k141_159_95, k141_115_18, k141_287_30, k141_317_124